The Consensus Genome-Scale Metabolic Model of Yeast (hongzhonglu/digital_cell_course): Folate biosynthesis
Organism: Saccharomyces cerevisiae S288C
11 reactions and 10 genes.

1. 4-amino-4-deoxychorismate synthase, EC 2.6.1.85
   chorismate + L-glutamine → 4-amino-4-deoxychorismate + L-glutamate  (cytoplasm)
   Genes: ABZ1

2. 4-aminobenzoate synthase, EC 4.1.3.38
   4-amino-4-deoxychorismate → 4-aminobenzoate + H+ + pyruvate  (cytoplasm)
   Genes: ABZ2

3. dihydrofolate synthase, EC 6.3.2.12
   7,8-dihydropteroate + ATP + L-glutamate → ADP + dihydrofolic acid + H+ + phosphate  (cytoplasm)
   Genes: FOL3
   Evidence: PMID 11731153
   Note: MetaNetX ID curated (PR #220)

4. dihydrofolate reductase, EC 1.5.1.3
   dihydrofolic acid + H+ + NADPH → NADP(+) + THF  (cytoplasm)
   Genes: DFR1

5. tetrahydrofolate:L-glutamate gamma-ligase (ADP-forming), EC 6.3.2.17
   ATP + L-glutamate + THF ⇌ 5,6,7,8-tetrahydrofolyl-L-glutamic acid + ADP + H+ + phosphate  (cytoplasm)
   Genes: RMA1 or MET7
   Evidence: PMID 10799479, 21190580
   Note: MetaNetX ID curated (PR #220)

6. dihydroneopterin aldolase, EC 2.5.1.15, 2.7.6.3, 4.1.2.25
   7,8-dihydroneopterin → 2-amino-6-(hydroxymethyl)-7,8-dihydropteridin-4-ol + glycolaldehyde  (mitochondrion)
   Genes: FOL1

7. dihydropteroate synthase, EC 2.5.1.15, 2.7.6.3, 4.1.2.25
   2-amino-6-(hydroxymethyl)-7,8-dihydropteridin-4-ol + 4-aminobenzoate → 7,8-dihydropteroate + H2O  (mitochondrion)
   Genes: FOL1
   Note: MetaNetX ID curated (PR #220)

8. GTP cyclohydrolase I, EC 3.5.4.16
   GTP + H2O → 7,8-dihydroneopterin 3'-triphosphate + formate + H+  (cytoplasm)
   Genes: FOL2

9. alkaline phosphatase (dihydroneopterin), EC 3.1.3.1, 3.1.3.54, 3.1.7.6
   7,8-dihydroneopterin 3'-triphosphate + 3 H2O → 7,8-dihydroneopterin + 2 H+ + 3 phosphate  (cytoplasm)
   Genes: PHO8
   Note: MetaNetX ID curated (PR #220)

10. dihydroneopterin triphosphate pyrophosphatase
   7,8-dihydroneopterin 3'-triphosphate + H2O → 7,8-dihydroneopterin 3'-phosphate + diphosphate + H+  (cytoplasm)

11. dihydroneopterin monophosphate dephosphorylase, EC 3.6.-.-
   7,8-dihydroneopterin 3'-phosphate + H2O → 7,8-dihydroneopterin + phosphate  (cytoplasm)
   Genes: GET3
   Note: MetaNetX ID curated (PR #220)

Genes: ABZ1, ABZ2, PHO8, DFR1, FOL3, FOL1, GET3, FOL2, RMA1, MET7